One subsystem of Path2Models BMID000000141040, a genome-scale metabolic model of Salinibacter ruber (strain DSM 13855 / M31): 25 reactions and 18 genes.
The model assigns no subsystems; reactions are grouped by the KEGG pathway of their KEGG reaction, so a group may be only a fragment of its pathway. Arrows are two-way because the pipeline did not curate directions.

reaction | equation | compartment | EC | gene rule | PMID
dihydrofolate:NAD+ oxidoreductase | H(+) + NADH(2-) + folate ⇌ dihydrofolate(2-) + NAD(+) | intracellular | 1.5.1.3 | SRU_0412 | -
5,6,7,8-tetrahydrofolate:NAD+ oxidoreductase | H(+) + NADH(2-) + dihydrofolate(2-) ⇌ (6S)-5,6,7,8-tetrahydrofolate + NAD(+) | intracellular | 1.5.1.3 | SRU_0412 | -
5,6,7,8-tetrahydrofolate:NAD+ oxidoreductase | 2 H(+) + 2 NADH(2-) + folate ⇌ (6S)-5,6,7,8-tetrahydrofolate + 2 NAD(+) | intracellular | 1.5.1.3 | SRU_0412 | -
5,6,7,8-tetrahydrofolate:NADP+ oxidoreductase | H(+) + dihydrofolate(2-) + NADPH ⇌ NADP(+) + (6S)-5,6,7,8-tetrahydrofolate | intracellular | 1.5.1.3 | SRU_0412 or MetaCyc_GCIK_2266_MONOMER | -
dihydrofolate:NADP+ oxidoreductase | H(+) + NADPH + folate ⇌ dihydrofolate(2-) + NADP(+) | intracellular | 1.5.1.3 | SRU_0412 | -
7,8-dihydropteroate:L-glutamate ligase (ADP-forming) | H(+) + dihydrofolate(2-) + ADP + phosphate ⇌ ATP + L-glutamate + 7,8-dihydropteroate | intracellular | 6.3.2.12, 6.3.2.17 | SRU_2420 | -
2-amino-4-hydroxy-6-hydroxymethyl-7,8-dihydropteridine-diphosphate:4-aminobenzoate 2-amino-4-hydroxydihydropteridine-6-methenyltransferase | 2-Amino-4-hydroxy-6-hydroxymethyl-7,8-dihydropteridine diphosphate + 4-aminobenzoate ⇌ diphosphate(3-) + 7,8-dihydropteroate | intracellular | 2.5.1.15 | SRU_1947 or MetaCyc_GCIK_2387_MONOMER | -
2-amino-4-hydroxy-6-hydroxymethyl-7,8-dihydropteridine:4-aminobenzoate 2-amino-4-hydroxydihydropteridine-6-methenyltransferase | H2O + 7,8-dihydropteroate ⇌ 4-aminobenzoate + 2-amino-6-(hydroxymethyl)-7,8-dihydropteridin-4-ol | intracellular | 2.5.1.15 | SRU_1947 | -
ATP:2-amino-4-hydroxy-6-hydroxymethyl-7,8-dihydropteridine 6'-pyrophosphotransferase | H(+) + 2-Amino-4-hydroxy-6-hydroxymethyl-7,8-dihydropteridine diphosphate + AMP ⇌ ATP + 2-amino-6-(hydroxymethyl)-7,8-dihydropteridin-4-ol | intracellular | 2.7.6.3 | SRU_0955 or MetaCyc_GCIK_2386_MONOMER | -
2-amino-4-hydroxy-6-(D-erythro-1,2,3-trihydroxypropyl)-7,8-dihydropteridine glycolaldehyde-lyase | 7,8-dihydroneopterin ⇌ glycolaldehyde + 2-amino-6-(hydroxymethyl)-7,8-dihydropteridin-4-ol | intracellular | 4.1.2.25 | SRU_0761 or MetaCyc_GCIK_2382_MONOMER | -
4-amino-4-deoxychorismate pyruvate-lyase | H(+) + pyruvate + 4-aminobenzoate ⇌ 4-amino-4-deoxychorismate(1-) | intracellular | 4.1.3.38 | SRU_1685 | -
chorismate:L-glutamine aminotransferase | chorismate(2-) + L-glutamine zwitterion ⇌ 4-amino-4-deoxychorismate(1-) + L-glutamate | intracellular | 2.6.1.85 | SRU_1685 or MetaCyc_GCIK_2796_MONOMER or MetaCyc_GCIK_2797_MONOMER | -
Tetrahydrofolyl-[Glu](n):L-glutamate gamma-ligase (ADP-forming) | Tetrahydrofolyl-[Glu](n) + ATP + L-glutamate ⇌ Tetrahydrofolyl-[Glu](n) + ADP + phosphate | intracellular | 6.3.2.17 | SRU_2420 | -
Tetrahydrofolate:L-glutamate gamma-ligase (ADP-forming) | ATP + (6S)-5,6,7,8-tetrahydrofolate + L-glutamate ⇌ a tetrahydrofolate-glutamate + ADP + phosphate | intracellular | 6.3.2.17 | SRU_2420 | -
GTP 8,9-lyase (cyclic pyranopterin monophosphate-forming) | H2O + GTP ⇌ diphosphate(3-) + cyclic pyranopterin monophosphate hydrate | intracellular | 4.1.99.18 | SRU_1167 | -
R04638 | H2O + 7,8-dihydroneopterin 3'-triphosphate(4-) ⇌ H(+) + diphosphate(3-) + 7,8-dihydroneopterin 3'-phosphate(2-) | intracellular | 3.6.1.-, 3.6.1.n4 | - | -
R04621 | phosphate + 7,8-dihydroneopterin ⇌ 7,8-dihydroneopterin 3'-phosphate(2-) + H2O | intracellular | 3.6.1.- | - | -
5,6,7,8-tetrahydrofolate:NADP+ oxidoreductase | 2 H(+) + 2 NADPH + folate ⇌ 2 NADP(+) + (6S)-5,6,7,8-tetrahydrofolate | intracellular | 1.5.1.3 | SRU_0412 | -
7-aminomethyl-7-carbaguanine:NADP+ oxidoreductase | 3 H(+) + 7-cyano-7-deazaguanine + 2 NADPH ⇌ 7-ammoniomethyl-7-deazaguanine + 2 NADP(+) | intracellular | 1.7.1.13 | - | -
GTP 8,9-hydrolase | H(+) + H2O + GTP ⇌ Formamidopyrimidine nucleoside triphosphate | intracellular | 3.5.4.16 | SRU_2794 | -
formamidopyrimidine nucleoside triphosphate amidohydrolase | H2O + Formamidopyrimidine nucleoside triphosphate ⇌ 2 H(+) + formate + triaminopyrimidine triphosphate | intracellular | 3.5.4.16 | SRU_2794 | -
2,5-Diaminopyrimidine nucleoside triphosphate mutase | H(+) + triaminopyrimidine triphosphate ⇌ 2,5-Diamino-6-(5'-triphosphoryl-3',4'-trihydroxy-2'-oxopentyl)- amino-4-oxopyrimidine | intracellular | 3.5.4.16 | SRU_2794 | -
2-Amino-4-hydroxy-6-(erythro-1,2,3-trihydroxypropyl) dihydropteridine triphosphate hydrolase | H(+) + H2O + 7,8-dihydroneopterin 3'-triphosphate(4-) ⇌ 2,5-Diamino-6-(5'-triphosphoryl-3',4'-trihydroxy-2'-oxopentyl)- amino-4-oxopyrimidine | intracellular | 3.5.4.16 | SRU_2794 | -
2-amino-4-hydroxy-6-(erythro-1,2,3-trihydroxypropyl) dihydropteridine triphosphate lyase | H(+) + triphosphate(4-) + 6-pyruvoyl-5,6,7,8-tetrahydropterin ⇌ H(+) + 7,8-dihydroneopterin 3'-triphosphate(4-) | intracellular | 4.2.3.12 | MetaCyc_GCIK_1978_MONOMER or MetaCyc_GCIK_3297_MONOMER | -
2-Amino-4-hydroxy-6-(erythro-1,2,3-trihydroxypropyl) dihydropteridine triphosphate phosphohydrolase (alkaline optimum) | 3 H2O + 7,8-dihydroneopterin 3'-triphosphate(4-) ⇌ 2 H(+) + 3 phosphate + 7,8-dihydroneopterin | intracellular | 3.1.3.1 | SRU_0238 or SRU_2450 | -

Subsystem: Folate biosynthesis